# Cardiolipin Biosynthesis CL(18:2(9Z,11Z)/18:2(9Z,11Z)/16:1(9Z)/16:1(9Z)) (PW299727)

Organism: Mus musculus
Category: Metabolic
Propagated by homology from PW218218

## Description
Cardiolipin (CL) is an important component of the inner mitochondrial membrane where it constitutes about 20% of the total lipid composition. It is essential for the optimal function of numerous enzymes that are involved in mitochondrial energy metabolism (Wikipedia). Cardiolipin biosynthesis occurs mainly in the mitochondria, but there also exists an alternative synthesis route for CDP-diacylglycerol that takes place in the endoplasmic reticulum. This second route may supplement this pathway. All membrane-localized enzymes are coloured dark green in the image. First, dihydroxyacetone phosphate (or glycerone phosphate) from glycolysis is used by the cytosolic enzyme glycerol-3-phosphate dehydrogenase [NAD(+)] to synthesize sn-glycerol 3-phosphate. Second, the mitochondrial outer membrane enzyme glycerol-3-phosphate acyltransferase esterifies an acyl-group to the sn-1 position of sn-glycerol 3-phosphate to form 1-acyl-sn-glycerol 3-phosphate (lysophosphatidic acid or LPA). Third, the enzyme 1-acyl-sn-glycerol-3-phosphate acyltransferase converts LPA into phosphatidic acid (PA or 1,2-diacyl-sn-glycerol 3-phosphate) by esterifying an acyl-group to the sn-2 position of the glycerol backbone. PA is then transferred to the inner mitochondrial membrane to continue cardiolipin synthesis. Fourth, magnesium-dependent phosphatidate cytidylyltransferase catalyzes the conversion of PA into CDP-diacylglycerol. Fifth, CDP-diacylglycerol--glycerol-3-phosphate 3-phosphatidyltransferase synthesizes phosphatidylglycerophosphate (PGP). Sixth, phosphatidylglycerophosphatase and protein-tyrosine phosphatase dephosphorylates PGP to form phosphatidylglycerol (PG). Last, cardiolipin synthase catalyzes the synthesis of cardiolipin by transferring a phosphatidyl group from a second CDP-diacylglycerol to PG. It requires a divalent metal cation cofactor.

## Proteins
Glycerol-3-phosphate dehydrogenase [NAD(+)], cytoplasmic (Gpd1, P13707); Glycerol-3-phosphate dehydrogenase [NAD(+)], cytoplasmic (Gpd1, Q5DTS5); 1-Acyl-sn-glycerol-3-phosphate acyltransferase epsilon (Agpat5, Q9D1E8); 1-acyl-sn-glycerol-3-phosphate acyltransferase epsilon (Agpat5, Q8CGN6); Phosphatidate cytidylyltransferase 2 (Cds2, Q99L43); Phosphatidate cytidylyltransferase 2 (Cds2, Q6NSU1); CDP-diacylglycerol--glycerol-3-phosphate 3-phosphatidyltransferase, mitochondrial (Pgs1, Q8BHF7); CDP-diacylglycerol--glycerol-3-phosphate 3-phosphatidyltransferase, mitochondrial (Pgs1, Q8R4R7); Phosphatidylglycerophosphatase and protein-tyrosine phosphatase 1 (Ptpmt1, Q66GT5); Phosphatidylglycerophosphatase and protein-tyrosine phosphatase 1 (Ptpmt1, Q9D622); Glycerol-3-phosphate acyltransferase; Cardiolipin synthase

## Genes in the diagram
Gpam, Crls1

## Metabolites
(9Z,11Z)-Octadecadienoyl-CoA; CDP-DG(16:1(9Z)/16:1(9Z)); CDP-DG(18:2(9Z,11Z)/18:2(9Z,11Z)); Coenzyme A; Cytidine monophosphate; Cytidine triphosphate; Dihydroxyacetone phosphate; Glycerol 3-phosphate; Hydrogen Ion; NAD; NADH; PG(16:0/16:0); Phosphate; Pyrophosphate; Water

## Reactions among these elements
1. Dihydroxyacetone phosphate + NADH => Glycerol 3-phosphate + NAD; enzyme: Glycerol-3-phosphate dehydrogenase [NAD(+)], cytoplasmic (Gpd1)